A KEGG organism pathway
Organism: Enterobacter hormaechei CAV1176 (Prokaryotes > Bacteria > Enterobacteria > Enterobacter)
Derived from the reference map by orthology, which does not show that the pathway is active here.

[Genes]
  AB284_12415: long-chain fatty acid--CoA ligase [K01897; EC 6.2.1.3]
  nudC (AB284_24075): NADH pyrophosphatase [K03426; EC 3.6.1.22]
  AB284_16500: isocitrate dehydrogenase [K00031; EC 1.1.1.42]
  katE (AB284_15945): hydroperoxidase [K03781; EC 1.11.1.6]
  AB284_15440: superoxide dismutase [K04565; EC 1.15.1.1]
  AB284_04710: superoxide dismutase [K04564; EC 1.15.1.1]
  AB284_15490: superoxide dismutase [K04564; EC 1.15.1.1]

The pathway described above: Peroxisome - Enterobacter hormaechei CAV1176
KEGG pathway ehm04146
Class: Cellular Processes > Transport and catabolism
